A KEGG organism pathway
Organism: Mixta hanseatica (Prokaryotes > Bacteria > Enterobacteria > Mixta)
Genes are placed on KEGG's reference pathway by orthology. The organism may not use every step.
Only part of this genome's gene assignments is listed here.

Reaction sequence 1:
(1) Nitrate => Nitrite. Nitrite + Acceptor + H2O <=> Nitrate + Reduced acceptor (R00798, EC 1.7.99.-). Catalysed by nitrate reductase / nitrite oxidoreductase, alpha subunit: K6958_10515, K6958_14785; nitrate reductase / nitrite oxidoreductase, beta subunit: narH (K6958_10510), narH (K6958_14780); nitrate reductase gamma subunit: narI (K6958_10500), narI (K6958_14770). Alternatively: Nitrate + Hydroquinone <=> Nitrite + Quinone + H2O (R09497, EC 1.7.5.1). Catalysed by nitrate reductase / nitrite oxidoreductase, alpha subunit: K6958_10515, K6958_14785; nitrate reductase / nitrite oxidoreductase, beta subunit: narH; nitrate reductase gamma subunit: narI.
(2) Nitrite => Ammonia. Ammonia + 3 NAD+ + 2 H2O <=> Nitrite + 3 NADH + 3 H+ (R00787, EC 1.7.1.15, 1.7.1.4). Catalysed by nitrite reductase [NAD(P)H]: nirB (K6958_09615); nitrite reductase (NADH) large subunit: nirB (K6958_01770); nitrite reductase (NADH) small subunit: nirD (K6958_01765).

The pathway described above: Nitrogen cycle - Mixta hanseatica
KEGG pathway mhan01310
Class: Pathway map

This map is essentially the same as map00910 Nitrogen metabolism, but an emphasis here is how chemical compounds are transformed as a biogeochemical cycle and how different microorganisms are involved in specific transformation processes represented by KEGG module M numbers. They include: nitrogen fixation of converting atmospheric nitrogen to ammonia by diazotrophs, such as Rhizobium and Klebsiella, nitrification or oxidation of ammonia to nitrite and nitrate by denitrifying bacteria, such as Nitrosospira, denitrification or reduction of nitrate ultimately to molecular nitrogen by denitrifying bacteria, such as Pseudomonas, dissimilatory nitrate reduction from nitrate to ammonia by many bacteria including Enterobacteria, and annamox or anaerobic ammonium oxidation for conversion of nitrite and ammonium ion directly to molecular nitrogen by certain Planctomycetota. In the nitrogen cycle, eukaryotes are involved only in the energy-consuming assimilatory nitrate reduction. More details of organism groups responsible for each transformation step can be viewed from Taxonomy mapping.

Modules complete in this genome:
* Assimilatory nitrate reduction, nitrate => ammonia (M00531)
* Dissimilatory nitrate reduction, nitrate => ammonia (M00530)
